AGORA2 Prevotella oralis HGA0225: Phenylalanine metabolism
Organism: Prevotella oralis HGA0225
12 reactions and 18 genes.
Reactions are grouped by the subsystem they have in other AGORA2 strains.

1. 3-deoxy-D-arabino-heptulosonate 7-phosphate synthetase (DDPA), EC 4.1.2.15
   D-Erythrose 4-phosphate + H2O + Phosphoenolpyruvate => 2-Dehydro-3-deoxy-D-arabino-heptonate 7-phosphate + phosphate  (cytoplasm)
   Genes: HMPREF1475_RS10200 and unknown genes

2. 3-dehydroquinate synthase (DHQS), EC 4.2.3.4
   2-Dehydro-3-deoxy-D-arabino-heptonate 7-phosphate => 3-Dehydroquinate + phosphate  (cytoplasm)
   Genes: WP_004369863.1 or HMPREF1475_RS03685

3. 3-dehydroquinate dehydratase, irreversible (DHQTi), EC 4.2.1.10
   3-Dehydroquinate => 3-Dehydroshikimate + H2O  (cytoplasm)
   Genes: HMPREF1475_RS06745 or WP_004368985.1

4. shikimate dehydrogenase (SHK3Dr), EC 1.1.1.25
   3-Dehydroshikimate + H+ + NADPH <=> NADP+ + Shikimate  (cytoplasm)
   Genes: HMPREF1475_RS00395 or WP_004370643.1

5. shikimate kinase (SHKK), EC 2.7.1.71
   ATP + Shikimate => ADP + H+ + Shikimate 5-phosphate  (cytoplasm)
   Genes: 1203550.3.1732_1.peg

6. 3-phosphoshikimate 1-carboxyvinyltransferase (PSCVT), EC 2.5.1.19
   Phosphoenolpyruvate + Shikimate 5-phosphate <=> 5-O-(1-Carboxyvinyl)-3-phosphoshikimate + phosphate  (cytoplasm)
   Genes: 1203550.3.878_6.peg

7. chorismate synthase (CHORS), EC 4.2.3.5
   5-O-(1-Carboxyvinyl)-3-phosphoshikimate => chorismate + phosphate  (cytoplasm)
   Genes: 1203550.3.2176.peg

8. chorismate mutase (CHORM), EC 5.4.99.5
   chorismate => Prephenate  (cytoplasm)
   Genes: 1203550.3.2197_10.peg

9. L-arogenate:2-oxoglutarate aminotransferase (LARGNAT), EC 2.6.1.57
   L-Arogenate + Oxaloacetate <=> L-aspartate + Prephenate  (cytoplasm)
   Genes: 1203550.3.1016_21.peg or 1203550.3.2196_21_16.peg or 1203550.3.2196_21_16.peg or 1203550.3.507_21.peg or 1203550.3.568_21.peg or 1203550.3.9_20.peg

10. prephenate dehydratase (PPNDH), EC 4.2.1.51
   H+ + Prephenate => CO2 + H2O + keto-phenylpyruvate  (cytoplasm)
   Genes: 1203550.3.2195_13.peg

11. Phenylalanine Transaminase (PHETA1), EC 2.6.1.1, 2.6.1.42, 2.6.1.5, 2.6.1.57, 2.6.1.58, 2.6.1.9
   2-Oxoglutarate + L-phenylalanine <=> L-glutamate + keto-phenylpyruvate  (cytoplasm)
   Genes: 1203550.3.1016_21.peg or 1203550.3.2196_21_16.peg or 1203550.3.2196_21_16.peg or 1203550.3.507_21.peg or 1203550.3.568_21.peg or 1203550.3.9_20.peg

12. 3,4-Dihydroxy-L-phenylalanine:2-oxoglutarate aminotransferase (DHPHEOGAT)
   2 L-dopa + 2 2-Oxoglutarate <=> 2 3-(4-hydroxyphenyl)pyruvate + 2 L-glutamate + O2  (cytoplasm)
   Genes: WP_004370550.1